D-Glutamine and D-glutamate metabolism in Lactiplantibacillus plantarum
Subsystem of Lactobacillus plantarum strain Lp510 (Tjmoutinho/Lactobacillus), a genome-scale metabolic model of Lactiplantibacillus plantarum. It holds 3 reactions and 3 genes.
The model file names no subsystems; reactions are grouped by the subsystem or pathway that their identifiers have in BiGG, VMH, KEGG or MetaCyc, so a group may be only a fragment of its pathway.

1. glutamate racemase (rxn00193_c), EC 5.1.1.3
   L-Glutamate <-> D-Glutamate  (cytosol)
   Genes: 1590_._587_._peg_._1441 or 1590_._587_._peg_._1358

2. UDP-N-acetylmuramoyl-L-alanine:D-glutamate ligase(ADP-forming) (rxn02008_c), EC 6.3.2.9
   ATP + D-Glutamate + UDP-N-acetylmuramoyl-L-alanine -> ADP + Phosphate + H+ + UDP-N-acetylmuramoyl-L-alanyl-D-glutamate  (cytosol)
   Genes: 1590_._587_._peg_._1373

3. UDP-N-acetylmuramate:L-alanine ligase (ADP-forming) (rxn02286_c), EC 6.3.2.8
   ATP + L-Alanine + UDP-MurNAc -> ADP + Phosphate + H+ + UDP-N-acetylmuramoyl-L-alanine  (cytosol)

Genes: 1590_._587_._peg_._1373, 1590_._587_._peg_._1441, 1590_._587_._peg_._1358